Lysine biosynthesis in an organism or community that the file does not name
Subsystem of Model Exported from COBRA Toolbox (emilpaulitz/PCM), a genome-scale metabolic model of an organism or community that the file does not name. It holds 7 reactions and 11 genes.

1. ATP:L-aspartate 4-phosphotransferase, EC 2.7.2.4
   Adenosine 5-triphosphate + Aspartate => Adenosine 5-diphosphate + Aspartyl-4-phosphate  (chloroplast)
   Genes: LOC122053324 or lcl_NC_055990.1_prot_XP_042468403.1_776

2. L-Aspartate-4-semialdehyde:NADP+ oxidoreductase (phosphorylating), EC 1.2.1.11
   NADP+ + Orthophosphate + Aspartate 4-semialdehyde <=> NADPH + H+, proton + Aspartyl-4-phosphate  (chloroplast)
   Genes: LOC122020492 or LOC122024274

3. L-Homoserine:NAD+ oxidoreductase, EC 1.1.1.3
   NAD+ + Homoserine <=> NADH + H+, proton + Aspartate 4-semialdehyde  (chloroplast)

4. 2,3,4,5-tetrahydrodipicolinate:NAD+ 4-oxidoreductase, EC 1.17.1.8
   H2O, water + NAD+ + 2,3,4,5-Tetrahydrodipicolinate <=> NADH + H+, proton + (2S,4S)-4-Hydroxy-2,3,4,5-tetrahydrodipicolinate  (chloroplast)
   Genes: LOC122030017

5. 2,3,4,5-tetrahydrodipicolinate:NADP+ 4-oxidoreductase, EC 1.17.1.8
   H2O, water + NADP+ + 2,3,4,5-Tetrahydrodipicolinate <=> NADPH + H+, proton + (2S,4S)-4-Hydroxy-2,3,4,5-tetrahydrodipicolinate  (chloroplast)
   Genes: LOC122030017

6. LL-2,6-diaminoheptanedioate:2-oxoglutarate aminotransferase, EC 2.6.1.83
   alpha-Ketoglutarate, 2-Oxoglutarate + Diaminopimelate <=> H2O, water + Glutamate + H+, proton + 2,3,4,5-Tetrahydrodipicolinate  (chloroplast)
   Genes: LOC121970303 or LOC121975392 or LOC122042237 or LOC122046768

7. LL-2,6-Diaminoheptanedioate 2-epimerase, EC 5.1.1.7
   Diaminopimelate <=> meso-Diaminopimelate  (chloroplast)
   Genes: LOC122007809 or LOC122016209

Genes: LOC122053324, lcl_NC_055990.1_prot_XP_042468403.1_776, LOC122020492, LOC122024274, LOC122007809, LOC122016209, LOC122030017, LOC121970303, LOC121975392, LOC122042237, LOC122046768